One subsystem of 1653434.9 (emmamglass/ProbioticsAndWomensHealth), a genome-scale metabolic model of Sellimonas intestinalis: 11 reactions and 17 genes.
The model file names no subsystems; reactions are grouped by the subsystem or pathway that their identifiers have in BiGG, VMH, KEGG or MetaCyc, so a group may be only a fragment of its pathway.
Gene identifiers with a prefix, such as bpro:PMF13cell1_01192, appear to be sequence matches in KEGG and can belong to other species.

- D-Fructose + Protein N-pros-phosphohistidine ⇌ D-fructose-1-phosphate + Protein histidine in the cytosol. Protein-N(pai)-phosphohistidine:sugar N(pai)-phosphotransferase (EC 2.7.1.69), encoded by bpro:PMF13cell1_01192.
- ATP + D-fructose-1-phosphate ⇌ ADP + H+ + D-fructose-1,6-bisphosphate in the cytosol. Fructose-1-Phosphate Kinase (EC 2.7.1.56), encoded by bhan:CGC63_08755.
- D-fructose-1-phosphate ⇌ D-Glyceraldehyde + Glycerone-phosphate in the cytosol. D-Fructose 1-phosphate D-glyceraldehyde-3-phosphate-lyase (EC 4.1.2.13), encoded by cce:Ccel_2373 or rgn:RGna_08710.
- L-Fuculose1-phosphate ⇌ L-Lactaldehyde + Glycerone-phosphate in the cytosol. L-Fuculose-1-Phosphate Lactaldehyde-Lyase (EC 4.1.2.17), encoded by mok:Metok_0014.
- D-Mannitol + Protein N-pros-phosphohistidine ⇌ 1-O-phosphonato-D-mannitol + Protein histidine in the cytosol. Protein-N(pai)-phosphohistidine:sugar N(pai)-phosphotransferase (EC 2.7.1.69), encoded by dat:HRM2_08670.
- beta-D-Mannose + Protein N-pros-phosphohistidine ⇌ D-mannose-6-phosphate + Protein histidine in the cytosol. Protein-N(pai)-phosphohistidine:sugar N(pai)-phosphotransferase (EC 2.7.1.69), encoded by lzh:D1B17_12095.
- ATP + D-Fructose ⇌ ADP + H+ + 6-O-phosphonato-beta-D-fructofuranose in the cytosol. ATP:D-fructose 6-phosphotransferase (EC 2.7.1.1, 2.7.1.4), encoded by rgn:RGna_13695.
- PPi + 6-O-phosphonato-beta-D-fructofuranose ⇌ 1,6-di-O-phosphonato-beta-D-fructofuranose + Phosphate + H+ in the cytosol. Diphosphate:Beta-D-Fructose-6-Phosphate 1-Phosphotransferase (EC 2.7.1.90), encoded by rgn:RGna_13130 or rto:RTO_02210 or csci:HDCHBGLK_00366.
- D-Allose 6-phosphate ⇌ Allulose 6-phosphate in the cytosol. D-Allose-6-Phosphate Aldose-Ketose-Isomerase (EC 5.3.1.-), encoded by sth:STH2337 or acac:EYQ97_15130 or twi:Thewi_1736 or anr:Ana3638_09165.
- D-Mannose1-phosphate + GTP → GDP-mannose + PPi in the cytosol. Mannose-1-Phosphate Guanylyltransferase (EC 2.7.7.13), encoded by ful:C4N20_04100.
- alpha-L-Rhamnose ⇌ L-Rhamnulose in the cytosol. L-Rhamnose ketol-isomerase (EC 5.3.1.14), encoded by byl:A4V09_15315.

Subsystem: Fructose and mannose metabolism